Phospholipid Biosynthesis CL(10:0/16:1(9Z)/16:1(9Z)/28:1(9Z)) (PW757078)

Organism: Escherichia coli
Category: Metabolic

Summary
Phospholipids are membrane components in E. coli. The major phospholipids of E. coli are phosphatidylethanolamine, phosphatidylglycerol and cardiolipin. All phospholipids contain sn-glycerol-3-phosphate esterified with fatty acids at the sn-1 and sn-2 positions. The reaction starts from a glycerone phosphate (dihydroxyacetone phosphate) produced in glycolysis. The glycerone phosphate is transformed to a sn-glycerol 3-phosphate (glycerol 3 phosphate) by NADPH driven glycerol-3-phosphate dehydrogenase. Sn-glycerol 3-phosphate is transformed to a 1-acyl-sn-glycerol 3-phosphate(1-oleyl-2-lyso-phosphatidate , 1-palmitoylglycerol 3-phosphate , 1-stearoyl-sn-glycerol 3-phosphate). This can be achieve by a sn-glycerol-3-phosphate 1-0-acyltransferase that interacts either with a long-chain acyl-CoA or with an acyl-[acp]. The 1-acyl-sn-glycerol 3-phosphate is transformed into a 1,2-diacyl-sn-glycerol 3-phosphate through a 1-acylglycerol-3-phosphate O-acyltransferase. This compound is then converted into a CPD-diacylglycerol through a CTP (phosphatidate cytididyltransferase. CPD-diacylglycerol can be transformed either to a L-1-phosphatidylserine or a L-1-phosphatidylglycerol-phosphate through a phosphatidylserine synthase or a phosphatidylglycerophosphate synthase respectively. The L-1-phosphatidylserine transforms into L-1-phosphatidylethanolamine through a phosphatidylserine decarboxylase, o the other hand L-1-phosphatidylglycerol-phosphate gets transformed into a L-1-phosphatidyl-glycerol through a phosphatidylglycerophosphatase. These 2 products combines produce a cardiolipin and a ethanolamine. The L-1 phosphatidyl-glycerol can also interact with cardiolipin synthase resulting in a glycerol and a cardiolipin.

References
PMID 26443744